One subsystem of AGORA2 Pseudomonas aeruginosa PGPR2, a genome-scale metabolic model of Pseudomonas aeruginosa PGPR2, version 2.01: 12 reactions and 14 genes.
Reactions are grouped by the subsystem they have in other AGORA2 strains.

- 5-amino-1-(5-phospho-D-ribosyl)imidazole-4-carboxylate + H+ → 5-amino-1-(5-phospho-D-ribosyl)imidazole + CO2 in the cytoplasm. 5aizc decarboxylase (EC 4.1.1.21), encoded by (PGPR2_31025 and PGPR2_31030) or PGPR2_31025 or PGPR2_31030. MetaNetX MNXR81638.
- Adenosine + H2O + H+ → Inosine + Ammonium in the cytoplasm. Adenosine Deaminase (EC 3.5.4.4), encoded by PGPR2_30155. Rhea 24411; KEGG R01560; MetaNetX MNXR95432.
- Inosine + phosphate ⇌ Hypoxanthine + alpha-D-Ribose 1-phosphate in the cytoplasm. Purine-Nucleoside Phosphorylase (Inosine) (EC 2.4.2.1, 2.4.2.15), encoded by PGPR2_03825. Rhea 27649; KEGG R01863; MetaNetX MNXR103347.
- Deoxyinosine + phosphate ⇌ 2-Deoxy-D-ribose 1-phosphate + Hypoxanthine in the cytoplasm. Purine-Nucleoside Phosphorylase (Deoxyinosine) (EC 2.4.2.1, 2.4.2.4), encoded by PGPR2_03825. Rhea 27753; KEGG R02748; MetaNetX MNXR103348.
- 2-deoxyadenosine + phosphate ⇌ 2-Deoxy-D-ribose 1-phosphate + Adenine in the cytoplasm. Purine-Nucleoside Phosphorylase (Deoxyadenosine) (EC 2.4.2.1), encoded by PGPR2_03825. Rhea 27745; KEGG R02557; MetaNetX MNXR103344.
- Deoxyguanosine + phosphate ⇌ 2-Deoxy-D-ribose 1-phosphate + Guanine in the cytoplasm. Purine-Nucleoside Phosphorylase (Deoxyguanosine) (EC 2.4.2.1, 2.4.2.4), encoded by PGPR2_03825. Rhea 27741; KEGG R01969; MetaNetX MNXR103346.
- Guanine + H2O + H+ → Ammonium + Xanthine in the cytoplasm. Guanine Deaminase (EC 3.5.4.3), encoded by PGPR2_02995 or PGPR2_20350. Rhea 14668; KEGG R01676; MetaNetX MNXR100464.
- 5-Phospho-alpha-D-ribose 1-diphosphate + Xanthine → Diphosphate + Xanthosine 5-phosphate in the cytoplasm. xanthine phosphoribosyltransferase (EC 2.4.2.22, 2.4.2.8), encoded by PGPR2_26790 or PGPR2_30350. KEGG R02142; MetaNetX MNXR105243.
- H2O + NAD+ + Xanthine → H+ + NADH + Urate in the cytoplasm. Xanthine:NAD+ Oxidoreductase (EC 1.17.1.4), encoded by PGPR2_01645 or PGPR2_01110 or (PGPR2_20340 and PGPR2_20335 and PGPR2_20335). MetaNetX MNXR5348.
- Guanosine + phosphate ⇌ Guanine + alpha-D-Ribose 1-phosphate in the cytoplasm. Purine-Nucleoside Phosphorylase (Guanosine) (EC 2.4.2.1, 2.4.2.15), encoded by PGPR2_03825. Rhea 13236; KEGG R02147; MetaNetX MNXR103345.
- Adenosine + H2O → Adenine + D-ribose in the cytoplasm. adenosine hydrolase (EC 3.2.2.8), encoded by PGPR2_03000. MetaNetX MNXR68287.
- allantoate + H2O ⇌ (-)-Ureidoglycolate + Urea in the cytoplasm. Allantoate amidinohydrolase (EC 3.5.3.4), encoded by PGPR2_20375. MetaNetX MNXR665.

Subsystem: Purine catabolism